De Novo Triacylglycerol Biosynthesis TG(i-22:0/12:0/15:0) (SMP0041612, PW042516)

Organism: Homo sapiens
Category: Metabolite Pathway / Metabolic

Summary
A triglyceride (TG, triacylglycerol, TAG, or triacylglyceride) is an ester derived from glycerol and three fatty acids. Triglycerides are the main constituents of body fat in humans and other animals, as well as vegetable fat. They are also present in the blood to enable the bidirectional transference of adipose fat and blood glucose from the liver, and are a major component of human skin oils. (Wikipedia) De novo biosynthesis of triglycerides is also known as the phosphatidic acid pathway, and it is mainly associated with the liver and adipose tissue. All membrane-localized enzymes are coloured dark green in the image. First, dihydroxyacetone phosphate (or glycerone phosphate) from glycolysis is used by the cytosolic enzyme glycerol-3-phosphate dehydrogenase [NAD(+)] to synthesize sn-glycerol 3-phosphate. Second, the mitochondrial outer membrane enzyme glycerol-3-phosphate acyltransferase esterifies an acyl-group to the sn-1 position of sn-glycerol 3-phosphate to form 1-acyl-sn-glycerol 3-phosphate (lysophosphatidic acid or LPA). The next three steps are localized to the endoplasmic reticulum membrane. The enzyme 1-acyl-sn-glycerol-3-phosphate acyltransferase converts LPA into phosphatidic acid (1,2-diacyl-sn-glycerol 3-phosphate) by esterifying an acyl-group to the sn-2 position of the glycerol backbone. Next, magnesium-dependent phosphatidate phosphatase catalyzes the conversion of phosphatidic acid into diacylglycerol. Last, the enzyme diacylglycerol O-acyltransferase synthesizes triacylglycerol from diacylglycerol and a fatty acyl-CoA.

Reactions and transport
1. NADH + Dihydroxyacetone phosphate + Hydrogen Ion => NAD + Glycerol 3-phosphate; catalysed by Glycerol-3-phosphate dehydrogenase [NAD(+)], cytoplasmic (GPD1)
2. Isodocosanoyl-CoA + Glycerol 3-phosphate => Coenzyme A + LPA(i-22:0/0:0); catalysed by Glycerol-3-phosphate acyltransferase 1, mitochondrial (GPAM)
3. LPA(i-22:0/0:0) + Lauroyl-CoA => Coenzyme A + PA(i-22:0/12:0); catalysed by 1-acyl-sn-glycerol-3-phosphate acyltransferase alpha (AGPAT1)
4. Water + PA(i-22:0/12:0) => DG(i-22:0/12:0/0:0) + Phosphate; catalysed by Phosphatidate phosphatase LPIN1 (LPIN1)
5. Pentadecanoyl-CoA + DG(i-22:0/12:0/0:0) => Coenzyme A + TG(i-22:0/12:0/15:0); catalysed by Diacylglycerol O-acyltransferase 1 (DGAT1)

Linked pathways
Glycolysis via Dihydroxyacetone phosphate

Proteins
Glycerol-3-phosphate acyltransferase 1, mitochondrial (GPAM, Q9HCL2); Glycerol-3-phosphate dehydrogenase [NAD(+)], cytoplasmic (GPD1, P21695); 1-acyl-sn-glycerol-3-phosphate acyltransferase alpha (AGPAT1, Q99943); Diacylglycerol O-acyltransferase 1 (DGAT1, O75907); Phosphatidate phosphatase LPIN1 (LPIN1, Q14693)

Metabolites
Coenzyme A; DG(i-22:0/12:0/0:0); Dihydroxyacetone phosphate; Glycerol 3-phosphate; Hydrogen Ion; Isodocosanoyl-CoA; LPA(i-22:0/0:0); Lauroyl-CoA; NAD; NADH; PA(i-22:0/12:0); Pentadecanoyl-CoA; Phosphate; TG(i-22:0/12:0/15:0); Water

References
PMID 18238778, PMID 21873652, PMID 16214399, PMID 8944226, PMID 24549054, PMID 7772607, PMID 14702039, PMID 17974005